One subsystem of Model Exported from COBRA Toolbox (sysbiolux/ISB705MetabolicNetworkModeling), a genome-scale metabolic model of Arabidopsis thaliana: 47 reactions and 18 genes.

1. chalcone and stilbene synthase family protein, EC 2.3.1.74
   3 Malonyl-CoA + p-Coumaroyl-CoA -> 3 CO2_c + 4 CoA_c + Isosalipurpol  (unknownCompartment3)
   Genes: LAP6 [AT1G02050] or TT4 [AT5G13930]

2. naringenin 3-dioxygenase / flavanone 3-hydroxylase (F3H), EC 1.14.11.9
   2-Oxoglutarate_c + Naringenin + Oxygen_c -> CO2_c + Dihydrokaempferol + Succinate_c  (unknownCompartment3)
   Genes: F3H [AT3G51240]

3. dihydroflavonol 4-reductase (dihydrokaempferol 4-reductase) (DFR), EC 1.1.1.219
   Dihydrokaempferol + H+_c + NADPH -> NADP+ + cis-3,4-Leucopelargonidin  (unknownCompartment3)
   Genes: DFR [AT5G42800]

4. leucoanthocyanidin dioxygenase, putative / anthocyanidin synthase, putative, EC 1.14.11.19
   2-Oxoglutarate_c + Oxygen_c + cis-3,4-Leucopelargonidin -> CO2_c + 2 H2O_c + Pelargonidin + Succinate_c  (unknownCompartment3)
   Genes: AT4G22870 or LDOX [AT4G22880]

5. UDP-glucoronosyl/UDP-glucosyl transferase family protein, EC 2.4.1.115
   Pelargonidin + UDP-glucose -> Pelargonidin 3-O-glucoside + UDP  (unknownCompartment3)

6. dihydroflavonol 4-reductase (dihydrokaempferol 4-reductase) family (BAN), EC 1.3.1.77
   2 NADP+ + Pelargonidin -> (-)-Epiafzelechin + H+_c + 2 NADPH  (unknownCompartment3)
   Genes: BAN [AT1G61720]

7. cytochrome P450 75A5 / flavonoid 3'-monooxygenase / flavonoid 3'-hydroxylase (F3'H) (F3'5'H) (TT7), EC 1.14.13.88
   H+_c + NADPH + Naringenin + Oxygen_c -> Eriodictyol + H2O_c + NADP+  (unknownCompartment3)

8. naringenin 3-dioxygenase / flavanone 3-hydroxylase (F3H), EC 1.14.11.9
   2-Oxoglutarate_c + Eriodictyol + Oxygen_c -> CO2_c + Succinate_c + Taxifolin  (unknownCompartment3)
   Genes: F3H [AT3G51240]

9. flavonol synthase 1 (FLS1), EC 1.14.11.23
   2-Oxoglutarate_c + Oxygen_c + Taxifolin -> CO2_c + H2O_c + Quercetin + Succinate_c  (unknownCompartment3)
   Genes: FLS1 [AT5G08640] or FLS3 [AT5G63590]

10. O-methyltransferase 1, EC 2.1.1.76
   Quercetin + S-Adenosyl-L-methionine -> 3',4',5,7-Tetrahydroxy-3-methoxyflavone + S-Adenosyl-L-homocysteine  (unknownCompartment3)
   Genes: OMT1 [AT5G54160]

11. UDP-glucoronosyl/UDP-glucosyl transferase family protein, EC 2.4.1.91
   Quercetin + UDP-glucose -> Quercetin 3-O-glucoside + UDP  (unknownCompartment3)
   Genes: UGT78D2 [AT5G17050]

12. dihydroflavonol 4-reductase (dihydrokaempferol 4-reductase) (DFR), EC 1.1.1.219
   NADPH + Taxifolin -> Leucocyanidin + NADP+  (unknownCompartment3)
   Genes: DFR [AT5G42800]

13. leucoanthocyanidin dioxygenase, putative / anthocyanidin synthase, putative, EC 1.14.11.19
   2-Oxoglutarate_c + Leucocyanidin + Oxygen_c -> CO2_c + Cyanidin + 2 H2O_c + Succinate_c  (unknownCompartment3)
   Genes: AT4G22870 or LDOX [AT4G22880]

14. UDP-glucoronosyl/UDP-glucosyl transferase family protein, EC 2.4.1.115
   Cyanidin + UDP-glucose -> Cyanidin 3-O-glucoside + UDP  (unknownCompartment3)

15. dihydroflavonol 4-reductase (dihydrokaempferol 4-reductase) family (BAN), EC 1.3.1.77
   Cyanidin + 2 NADP+ -> (-)-Epicatechin + H+_c + 2 NADPH  (unknownCompartment3)
   Genes: BAN [AT1G61720]

16. dihydroflavonol 4-reductase (dihydrokaempferol 4-reductase) (DFR), EC 1.1.1.234
   Eriodictyol + H+_c + NADPH -> NADP+ + cis-3,4-leucopelargonidin:NADP+ 4-oxidoreductase; Luteoforol  (unknownCompartment3)

17. dihydroflavonol 4-reductase (dihydrokaempferol 4-reductase) (DFR), EC 1.1.1.219
   Dihydromyricetin + H+_c + NADPH -> Leucodelphinidin + NADP+  (unknownCompartment3)
   Genes: DFR [AT5G42800]

18. leucoanthocyanidin dioxygenase, putative / anthocyanidin synthase, putative, EC 1.14.11.19
   2-Oxoglutarate_c + Leucodelphinidin + Oxygen_c -> CO2_c + Delphinidin + 2 H2O_c + Succinate_c  (unknownCompartment3)
   Genes: AT4G22870 or LDOX [AT4G22880]

19. UDP-glucoronosyl/UDP-glucosyl transferase family protein, EC 2.4.1.115
   Delphinidin + UDP-glucose -> Delphinidin 3-O-glucoside + UDP  (unknownCompartment3)

20. dihydroflavonol 4-reductase (dihydrokaempferol 4-reductase) family (BAN), EC 1.3.1.77
   Delphinidin + 2 NADP+ -> (-)-Epigallocatechin + H+_c + 2 NADPH  (unknownCompartment3)
   Genes: BAN [AT1G61720]

21. cytochrome P450 75A5 / flavonoid 3'-monooxygenase / flavonoid 3'-hydroxylase (F3'H) (F3'5'H) (TT7), EC 1.14.13.21
   Apigenin + H+_c + NADPH + Oxygen_c -> H2O_c + Luteolin + NADP+  (unknownCompartment3)
   Genes: TT7 [AT5G07990]

22. cytochrome P450 75A5 / flavonoid 3'-monooxygenase / flavonoid 3'-hydroxylase (F3'H) (F3'5'H) (TT7), EC 1.14.13.21
   H+_c + Kaempferol + NADPH + Oxygen_c -> H2O_c + NADP+ + Quercetin  (unknownCompartment3)
   Genes: TT7 [AT5G07990]

23. dihydroflavonol 4-reductase (dihydrokaempferol 4-reductase) (DFR), EC 1.1.1.234
   H+_c + NADPH + Naringenin -> Apiforol + NADP+  (unknownCompartment3)

24. TT7 (TRANSPARENT TESTA 7); flavonoid 3'-monooxygenase/ oxygen binding, EC 1.14.13.21
   H+_c + Liquiritigenin + NADPH + Oxygen_c -> Butin + H2O_c + NADP+  (unknownCompartment3)
   Genes: TT7 [AT5G07990]

25. F3H (TRANSPARENT TESTA 6); naringenin 3-dioxygenase, EC 1.14.11.9
   2-Oxoglutarate_c + Butin + Oxygen_c -> CO2_c + Fustin + Succinate_c  (unknownCompartment3)
   Genes: F3H [AT3G51240]

26. DFR (DIHYDROFLAVONOL 4-REDUCTASE); dihydrokaempferol 4-reductase, EC 1.1.1.219
   Fustin + H+_c + NADPH -> Fisetinidol-4beta-ol + NADP+  (unknownCompartment3)
   Genes: DFR [AT5G42800]

27. TT7 (TRANSPARENT TESTA 7); flavonoid 3'-monooxygenase/ oxygen binding, EC 1.14.13.21
   Garbanzol + H+_c + NADPH + Oxygen_c -> Fustin + H2O_c + NADP+  (unknownCompartment3)
   Genes: TT7 [AT5G07990]

28. DFR (DIHYDROFLAVONOL 4-REDUCTASE); dihydrokaempferol 4-reductase, EC 1.1.1.219
   Garbanzol + H+_c + NADPH -> 5-Deoxyleucopelargonidin + NADP+  (unknownCompartment3)
   Genes: DFR [AT5G42800]

29. leucoanthocyanidin dioxygenase, putative / anthocyanidin synthase, putative, EC 1.14.11.19
   2-Oxoglutarate_c + Leucocyanidin + Oxygen_c -> CO2_c + H2O_c + Succinate_c + Taxifolin  (unknownCompartment3)
   Genes: AT4G22870 or LDOX [AT4G22880]

30. leucoanthocyanidin dioxygenase, putative / anthocyanidin synthase, putative, EC 1.14.11.19
   2-Oxoglutarate_c + Oxygen_c + cis-3,4-Leucopelargonidin -> CO2_c + Dihydrokaempferol + H2O_c + Succinate_c  (unknownCompartment3)
   Genes: AT4G22870 or LDOX [AT4G22880]

31. cytochrome P450 75A5 / flavonoid 3'-monooxygenase / flavonoid 3'-hydroxylase (F3'H) (F3'5'H) (TT7), EC 1.14.13.88
   Dihydrokaempferol + NADPH + Oxygen_c -> H2O_c + NADP+ + Taxifolin  (unknownCompartment3)

32. flavonol synthase 1 (FLS1), EC 1.14.11.23
   2-Oxoglutarate_c + Dihydrokaempferol + Oxygen_c -> CO2_c + H2O_c + Kaempferol + Succinate_c  (unknownCompartment3)
   Genes: FLS1 [AT5G08640] or FLS3 [AT5G63590]

33. O-methyltransferase 1, EC 2.1.1.76
   Kaempferol + S-Adenosyl-L-methionine -> 3-Methoxyapigenin + S-Adenosyl-L-homocysteine  (unknownCompartment3)
   Genes: OMT1 [AT5G54160]

34. UDP-glucoronosyl/UDP-glucosyl transferase family protein, EC 2.4.1.91
   Kaempferol + UDP-glucose -> Kaempferol 3-O-glucoside + UDP  (unknownCompartment3)
   Genes: UGT78D2 [AT5G17050]

35. chalcone-flavanone isomerase / chalcone isomerase (CHI), EC 5.5.1.6
   Naringenin -> Isosalipurpol  (unknownCompartment3)
   Genes: TT5 [AT3G55120] or AT5G66220

36. naringenin 3-dioxygenase / flavanone 3-hydroxylase (F3H), EC 1.14.11.9
   2-Oxoglutarate_c + Oxygen_c + Pentahydroxyflavanone -> CO2_c + Dihydromyricetin + Succinate_c  (unknownCompartment3)
   Genes: F3H [AT3G51240]

37. flavonol synthase 1 (FLS1), EC 1.14.11.23
   2-Oxoglutarate_c + Dihydromyricetin + Oxygen_c -> CO2_c + H2O_c + Myricetin + Succinate_c  (unknownCompartment3)
   Genes: FLS1 [AT5G08640] or FLS3 [AT5G63590]

38. chalcone and stilbene synthase family protein, EC 1.3.1.-
   p-Coumaroyl-CoA -> Isoliquiritigenin  (unknownCompartment3)
   Genes: AT1G74470 or AT1G75280 or CER10 [AT3G55360] or PRR2 [AT4G13660]

39. chalcone-flavanone isomerase / chalcone isomerase (CHI), EC 5.5.1.6
   Isoliquiritigenin <-> Liquiritigenin  (unknownCompartment3)
   Genes: TT5 [AT3G55120] or AT5G66220

40. F3H (TRANSPARENT TESTA 6); naringenin 3-dioxygenase, EC 1.14.11.9
   2-Oxoglutarate_c + Liquiritigenin + Oxygen_c -> CO2_c + Garbanzol + Succinate_c  (unknownCompartment3)
   Genes: F3H [AT3G51240]

41. chalcone and stilbene synthase family protein, EC 2.3.1.74
   Cinnamoyl-CoA + 3 Malonyl-CoA -> 3 CO2_c + 4 CoA_c + Pinocembrin chalcone  (unknownCompartment3)
   Genes: LAP6 [AT1G02050] or TT4 [AT5G13930]

42. A11/CFI/TT5 (TRANSPARENT TESTA 5); chalcone isomerase, EC 5.5.1.6
   Pinocembrin chalcone -> Pinocembrin  (unknownCompartment3)
   Genes: TT5 [AT3G55120] or AT5G66220

43. F3H (TRANSPARENT TESTA 6); naringenin 3-dioxygenase, EC 1.14.11.9
   2-Oxoglutarate_c + Oxygen_c + Pinocembrin -> CO2_c + Pinobanksin + Succinate_c  (unknownCompartment3)
   Genes: F3H [AT3G51240]

44. FLS (FLAVONOL SYNTHASE), EC 1.14.11.23
   2-Oxoglutarate_c + Oxygen_c + Pinobanksin -> CO2_c + Galangin + H2O_c + Succinate_c  (unknownCompartment3)
   Genes: FLS1 [AT5G08640] or FLS3 [AT5G63590]

45. chalcone and stilbene synthase family protein, EC 2.3.1.74
   Caffeoyl-CoA + 3 Malonyl-CoA -> 3 CO2_c + 4 CoA_c + Eriodictyol chalcone  (unknownCompartment3)
   Genes: LAP6 [AT1G02050] or TT4 [AT5G13930]

46. chalcone and stilbene synthase family protein, EC 2.3.1.74
   Feruloyl-CoA + 3 Malonyl-CoA -> 3 CO2_c + 4 CoA_c + Homoeriodictyol chalcone  (unknownCompartment3)
   Genes: LAP6 [AT1G02050] or TT4 [AT5G13930]

47. A11/CFI/TT5 (TRANSPARENT TESTA 5); chalcone isomerase, EC 5.5.1.6
   Butein -> Butin  (unknownCompartment3)
   Genes: TT5 [AT3G55120] or AT5G66220

Subsystem: Flavonoid biosynthesis